Path2Models BMID000000141682: Biotin metabolism
Organism: Leptospira biflexa serovar Patoc (strain Patoc 1 / Ames)
11 reactions and 11 genes.
The model assigns no subsystems; reactions are grouped by the KEGG pathway of their KEGG reaction, so a group may be only a fragment of its pathway. Arrows are two-way because the pipeline did not curate directions.

- H(+) + AMP + Holo-[carboxylase] ⇌ biotinyl-5'-AMP + Apo-[carboxylase] in the intracellular. Biotinyl-5'-AMP:apo-[carboxylase] ligase (AMP-forming) (EC 6.3.4.10, 6.3.4.11, 6.3.4.15, 6.3.4.9), encoded by LBF_3160.
- H(+) + ATP + biotin ⇌ diphosphate(3-) + biotinyl-5'-AMP in the intracellular. biotin:CoA ligase (AMP-forming) (EC 6.2.1.11, 6.3.4.10, 6.3.4.11, 6.3.4.15, 6.3.4.9), encoded by LBF_3160.
- 2 H(+) + dethiobiotin(1-) + 2 S-adenosyl-L-methionine + 2 e(-) + a sulfur acceptor ⇌ biotin + 2 5'-deoxyadenosine + 2 L-methionine zwitterion in the intracellular. dethiobiotin:sulfur sulfurtransferase (EC 2.8.1.6), encoded by LBF_0798.
- 3 H(+) + dethiobiotin(1-) + ADP + phosphate ⇌ 7,8-diaminononanoate cation + CO(2) + ATP in the intracellular. 7,8-Diaminononanoate:carbon-dioxide cyclo-ligase (EC 6.3.3.3), encoded by LBF_0796.
- H(+) + L-alanine zwitterion + pimeloyl-CoA(5-) ⇌ 8-amino-7-oxononanoic acid zwitterion + CoA + CO(2) in the intracellular. 6-Carboxyhexanoyl-CoA:L-alanine C-carboxyhexanoyltransferase (decarboxylating) (EC 2.3.1.47), encoded by LBF_0699.
- 8-amino-7-oxononanoic acid zwitterion + S-adenosyl-L-methionine ⇌ 7,8-diaminononanoate cation + S-adenosyl-4-methylthio-2-oxobutanoate in the intracellular. S-Adenosyl-L-methionine:8-amino-7-oxononanoate aminotransferase (EC 2.6.1.62), encoded by LBF_0797.
- 8-amino-7-oxononanoic acid zwitterion + CO(2) + holo-[acyl-carrier protein] ⇌ Pimelyl-[acyl-carrier protein] + L-alanine zwitterion in the intracellular. RXN-11484.c (EC 2.3.1.47), encoded by LBF_0699.
- H(+) + NADPH + 3-Ketoglutaryl-[acp] methyl ester ⇌ NADP(+) + 3-Hydroxyglutaryl-[acp] methyl ester in the intracellular. 3-hydroxyglutaryl-[acp]-methyl-ester:NADP+ oxidoreductase (EC 1.1.1.100), encoded by LBF_0018 or LBF_0050 or LBF_1930 or LBF_2509 or LBF_4191.
- H(+) + NADPH + Enoylglutaryl-[acp] methyl ester ⇌ NADP(+) + Glutaryl-[acp] methyl ester in the intracellular. glutaryl-[acp]-methyl-ester:NADP+ oxidoreductase (EC 1.3.1.10), encoded by LBF_1152.
- H(+) + NADPH + 3-Ketopimeloyl-[acp] methyl ester ⇌ NADP(+) + 3-Hydroxypimeloyl-[acp] methyl ester in the intracellular. 3-hydroxypimeloyl-[acp]-methyl-ester:NADP+ oxidoreductase (EC 1.1.1.100), encoded by LBF_0018 or LBF_0050 or LBF_1930 or LBF_2509 or LBF_4191.
- H(+) + NADPH + Enoylpimeloyl-[acp] methyl ester ⇌ Pimelyl-[acyl-carrier protein] methyl ester + NADP(+) in the intracellular. pimelyl-[acyl-carrier protein]-methyl-ester:NADP+ oxidoreductase (EC 1.3.1.10), encoded by LBF_1152.